miBC2022_Anaerotardibacter_muris_CLA_AA_M13-draft (thh32/MiMiC2): Bifidobacterium shunt
Organism: an organism or community that the file does not name
13 reactions and 8 genes.

reaction | equation | compartment | EC | gene rule | PMID
rxn00225_c0: ATP:acetate phosphotransferase | ATP + Acetate <=> ADP + Acetylphosphate | cytosol | 2.7.2.15, 2.7.2.1 | NODE_1_length_475860_cov_74.251346_102922_104127 or NODE_3_length_236490_cov_50.923722_112778_113968 | -
rxn00459_c0: 2-phospho-D-glycerate hydro-lyase (phosphoenolpyruvate-forming) | 2-Phospho-D-glycerate <=> H2O + Phosphoenolpyruvate | cytosol | 4.2.1.11 | NODE_2_length_297936_cov_54.711142_126005_124716 | -
rxn00499_c0: (S)-Lactate:NAD+ oxidoreductase | NAD + L-Lactate <=> Pyruvate + H+ + NADH | cytosol | 1.1.1.27 | NODE_6_length_118137_cov_52.787489_92848_93759 | -
rxn00558_c0: D-glucose-6-phosphate aldose-ketose-isomerase | D-glucose-6-phosphate <=> D-fructose-6-phosphate | cytosol | 5.3.1.9 | - | -
rxn01333_c0: sedoheptulose-7-phosphate:D-glyceraldehyde-3-phosphate glyceronetransferase | Glyceraldehyde3-phosphate + Sedoheptulose7-phosphate <=> D-fructose-6-phosphate + D-Erythrose4-phosphate | cytosol | 2.2.1.2 | NODE_6_length_118137_cov_52.787489_80604_81251 | -
rxn02380_c0: beta-D-Glucose 6-phosphate ketol-isomerase | beta-D-Glucose 6-phosphate <=> D-fructose-6-phosphate | cytosol | 5.3.1.9 | - | -
rxn00781_c0: D-Glyceraldehyde-3-phosphate:NAD+ oxidoreductase(phosphorylating) | Phosphate + NAD + Glyceraldehyde3-phosphate <=> H+ + NADH + 1,3-Bisphospho-D-glycerate | cytosol | 1.2.1.12 | NODE_3_length_236490_cov_50.923722_95657_96646 | -
rxn01100_c0: ATP:3-phospho-D-glycerate 1-phosphotransferase | ATP + 3-Phosphoglycerate <=> ADP + 1,3-Bisphospho-D-glycerate | cytosol | 2.7.2.3 | NODE_3_length_236490_cov_50.923722_96784_97950 | -
rxn01106_c0: 2-Phospho-D-glycerate 2,3-phosphomutase | 2-Phospho-D-glycerate <=> 3-Phosphoglycerate | cytosol | 5.4.2.12 | NODE_3_length_236490_cov_50.923722_98782_100302 | -
rxn01977_c0: alpha-D-Glucose 6-phosphate ketol-isomerase | D-glucose-6-phosphate <=> beta-D-Glucose 6-phosphate | cytosol | 5.3.1.9 | - | -
rxn02228_c0: 3-Mercaptolactate:NAD+ oxidoreductase | NAD + 3-Mercaptolactate <=> H+ + NADH + Mercaptopyruvate | cytosol | 1.1.1.27 | NODE_6_length_118137_cov_52.787489_92848_93759 | -
rxn02936_c0: 3-Phospho-D-erythronate hydro-lyase | 3-Phospho-D-erythronate <=> H2O + Phosphoenol-4-deoxy-3-tetrulosonate | cytosol | 4.2.1.11 | NODE_2_length_297936_cov_54.711142_126005_124716 | -
rxn15364_c0: alpha-D-Glucose 6-phosphate ketol-isomerase | 6-O-phosphonato-alpha-D-glucopyranose <=> 6-O-phosphonato-beta-D-fructofuranose | cytosol | 5.3.1.9 | - | -

Genes: NODE_1_length_475860_cov_74.251346_102922_104127, NODE_3_length_236490_cov_50.923722_112778_113968, NODE_2_length_297936_cov_54.711142_126005_124716, NODE_6_length_118137_cov_52.787489_92848_93759, NODE_3_length_236490_cov_50.923722_95657_96646, NODE_3_length_236490_cov_50.923722_96784_97950, NODE_3_length_236490_cov_50.923722_98782_100302, NODE_6_length_118137_cov_52.787489_80604_81251